# Cardiolipin Biosynthesis CL(14:1(9Z)/18:1(9Z)/18:2(9Z,12Z)/20:0) (SMP0097465, PW098488)

Organism: Drosophila melanogaster
Category: Metabolic

## Description
Cardiolipin (CL) is an important component of the inner mitochondrial membrane where it constitutes about 20% of the total lipid composition. It is essential for the optimal function of numerous enzymes that are involved in mitochondrial energy metabolism (Wikipedia). Cardiolipin biosynthesis occurs mainly in the mitochondria, but there also exists an alternative synthesis route for CDP-diacylglycerol that takes place in the endoplasmic reticulum. This second route may supplement this pathway. All membrane-localized enzymes are coloured dark green in the image. First, dihydroxyacetone phosphate (or glycerone phosphate) from glycolysis is used by the cytosolic enzyme glycerol-3-phosphate dehydrogenase [NAD(+)] to synthesize sn-glycerol 3-phosphate. Second, the mitochondrial outer membrane enzyme glycerol-3-phosphate acyltransferase esterifies an acyl-group to the sn-1 position of sn-glycerol 3-phosphate to form 1-acyl-sn-glycerol 3-phosphate (lysophosphatidic acid or LPA). Third, the enzyme 1-acyl-sn-glycerol-3-phosphate acyltransferase converts LPA into phosphatidic acid (PA or 1,2-diacyl-sn-glycerol 3-phosphate) by esterifying an acyl-group to the sn-2 position of the glycerol backbone. PA is then transferred to the inner mitochondrial membrane to continue cardiolipin synthesis. Fourth, magnesium-dependent phosphatidate cytidylyltransferase catalyzes the conversion of PA into CDP-diacylglycerol. Fifth, CDP-diacylglycerol--glycerol-3-phosphate 3-phosphatidyltransferase synthesizes phosphatidylglycerophosphate (PGP). Sixth, phosphatidylglycerophosphatase and protein-tyrosine phosphatase dephosphorylates PGP to form phosphatidylglycerol (PG). Last, cardiolipin synthase catalyzes the synthesis of cardiolipin by transferring a phosphatidyl group from a second CDP-diacylglycerol to PG. It requires a divalent metal cation cofactor.

## Reactions
1. NADH + Dihydroxyacetone phosphate + Hydrogen Ion => NAD + Glycerol 3-phosphate; enzyme: Glycerol-3-phosphate dehydrogenase [NAD(+)], cytoplasmic (Gpdh)
2. Myristoleoyl-CoA + Glycerol 3-phosphate => Coenzyme A + LPA(14:1(9Z)/0:0); enzyme: BcDNA.GH07066 (mino)
3. Oleoyl-CoA + LPA(14:1(9Z)/0:0) => Coenzyme A + PA(14:1(9Z)/18:1(9Z)); enzyme: 1-acyl-sn-glycerol-3-phosphate acyltransferase (Agpat1)
4. Transport: PA(14:1(9Z)/18:1(9Z)) [Mitochondrial Outer Membrane] => PA(14:1(9Z)/18:1(9Z)) [Mitochondrial Inner Membrane]
5. Cytidine triphosphate + PA(14:1(9Z)/18:1(9Z)) => CDP-DG(14:1(9Z)/18:1(9Z)) + Pyrophosphate; enzyme: Phosphatidate cytidylyltransferase (CdsA-RA); EC 2.7.7.41
6. CDP-DG(14:1(9Z)/18:1(9Z)) + Glycerol 3-phosphate => Cytidine monophosphate + PGP(14:1(9Z)/18:1(9Z)); enzyme: CDP-diacylglycerol--glycerol-3-phosphate 3-phosphatidyltransferase (PL D); EC 2.7.8.5
7. Water + PGP(14:1(9Z)/18:1(9Z)) => PG(14:1(9Z)/18:1(9Z)) + Phosphate; enzyme: Phosphatidylglycerophosphatase and protein-tyrosine phosphatase 1 (PTPMT1)
8. CDP-DG(18:2(9Z,12Z)/20:0) + PG(14:1(9Z)/18:1(9Z)) => Cytidine monophosphate + CL(14:1(9Z)/18:1(9Z)/18:2(9Z,12Z)/20:0); enzyme: Probable cardiolipin synthase (CMP-forming) (CLS)

## Linked pathways
Glycolysis via Dihydroxyacetone phosphate

## Proteins
Phosphatidate cytidylyltransferase (CdsA-RA, B6IDT4); BcDNA.GH07066 (mino, Q9Y137); 1-acyl-sn-glycerol-3-phosphate acyltransferase (Agpat1, Q9VYJ4); Glycerol-3-phosphate dehydrogenase [NAD(+)], cytoplasmic (Gpdh, Q9VML0); CDP-diacylglycerol--glycerol-3-phosphate 3-phosphatidyltransferase (PL D, Q9VE36); Phosphatidylglycerophosphatase and protein-tyrosine phosphatase 1 (PTPMT1, Q9VCI6); Probable cardiolipin synthase (CMP-forming) (CLS, Q9VBN4)

## Metabolites
CDP-DG(14:1(9Z)/18:1(9Z)); CDP-DG(18:2(9Z,12Z)/20:0); CL(14:1(9Z)/18:1(9Z)/18:2(9Z,12Z)/20:0); Coenzyme A; Cytidine monophosphate; Cytidine triphosphate; Dihydroxyacetone phosphate; Glycerol 3-phosphate; Hydrogen Ion; LPA(14:1(9Z)/0:0); Myristoleoyl-CoA; NAD; NADH; Oleoyl-CoA; PA(14:1(9Z)/18:1(9Z)); PG(14:1(9Z)/18:1(9Z)); PGP(14:1(9Z)/18:1(9Z)); Phosphate; Pyrophosphate; Water